Lysine metabolism in an organism or community that the file does not name
Subsystem of SRR9206143.asm1 (Gibbons-Lab/2021_microbiome_course_data), a genome-scale metabolic model of an organism or community that the file does not name. It holds 9 reactions and 6 genes.
The model file names no subsystems; reactions are grouped by the subsystem or pathway that their identifiers have in BiGG, VMH, KEGG or MetaCyc, so a group may be only a fragment of its pathway.

reaction | equation | compartment | EC | gene rule | PMID
AASAD3: L-aminoadipate-semialdehyde dehydrogenase (NADH) | L 2 Aminoadipate 6 semialdehyde + H2O + NAD+ -> L 2 Aminoadipate + 2 H+ + NADH | cytosol | 1.2.1.31 | - | -
AATA: 2 aminoadipate transaminase | 2 Oxoadipate + L-Glutamate <-> L 2 Aminoadipate + 2-Oxoglutarate | cytosol | 2.6.1.39 | k141_18_186 | -
APTNAT: 5-aminopentanoate:2-oxoglutarate aminotransferase | 5-Aminopentanoate + 2-Oxoglutarate <-> L-Glutamate + 5-Oxopentanoate | cytosol | 2.6.1.48 | k141_18_140 | -
OXPTNDH: Glutarate-semialdehyde:NAD+ oxidoreductase | H2O + NAD+ + 5-Oxopentanoate <-> Glutarate + 2 H+ + NADH | cytosol | 1.2.1.20 | k141_51_13 | -
GLCOAS: Glutaryl-CoA synthetase | ATP + CoA + Glutarate -> ADP + Glutaryl-CoA mitochondria + Phosphate | cytosol | 6.2.1.6 | k141_52_102 | -
GLCOASYNT: Glutaryl CoAdihydrolipoamide S succinyltransferase | S-Glutaryldihydrolipoamide + CoA <-> Dihydrolipoamide + Glutaryl-CoA mitochondria | cytosol | 2.3.1.61 | k141_75_27 | -
LYSMO: Lysine oxygenase | L-Lysine + O2 -> 5-Aminopentanamide + CO2 + H2O + H+ | cytosol | 1.13.12.2 | - | -
APENTAMAH2: 5 aminopentanamide amidohydrolase | 5-Aminopentanamide + H2O + H+ -> 5-Aminopentanoate + Ammonium | cytosol | - | k141_52_87 | -
OXOADLR: 2 Oxoadipatelipoamde 2 oxidoreductase decarboxylating and acceptor succinylating | 2 Oxoadipate + H+ + Lipoamide -> S-Glutaryldihydrolipoamide + CO2 | cytosol | 1.2.4.2 | k141_75_27 | -

Genes: k141_18_186, k141_52_87, k141_18_140, k141_52_102, k141_75_27, k141_51_13